iJR904 (JBEI/jqmm): Cysteine Metabolism
Organism: Escherichia coli str. K-12 substr. MG1655
8 reactions and 10 genes.

- ATP + GTP + H2O + Sulfate => Adenosine 5 phosphosulfate + GDP + Phosphate + Diphosphate in the cytosol. Sulfate adenyltransferase (EC 2.7.7.4), encoded by cysN and cysD.
- Adenosine 5 phosphosulfate + ATP => ADP + H + 3 Phosphoadenylyl sulfate in the cytosol. Adenylyl-sulfate kinase (EC 2.7.1.25), encoded by cysC.
- 3 Phosphoadenylyl sulfate + Reduced thioredoxin => 2 H + Adenosine 3 5 bisphosphate + Sulfite + Oxidized thioredoxin in the cytosol. Phosphoadenylyl-sulfate reductase (thioredoxin) (EC 1.8.4.8), encoded by cysH.
- H2O + Adenosine 3 5 bisphosphate => AMP + Phosphate in the cytosol. 3',5'-bisphosphate nucleotidase (EC 3.1.3.7), no gene assigned.
- 3 H2O + Hydrogen sulfide + 3 NADP+ <=> 5 H + 3 Nicotinamide adenine dinucleotide phosphate reduced + Sulfite in the cytosol. Sulfite reductase (NADPH2) (EC 1.8.2.2), encoded by cysI and cysJ.
- Acetyl CoA + L Serine <=> O Acetyl L serine + CoA in the cytosol. Serine O-acetyltransferase (EC 2.3.1.30), encoded by cysE.
- O Acetyl L serine + Hydrogen sulfide => Acetate + L Cysteine + H in the cytosol. Cysteine synthase (EC 2.5.1.47, 2.5.1.65), encoded by cysK or cysM.
- L Cysteine + H2O => Hydrogen sulfide + Ammonium + Pyruvate in the cytosol. Cysteine Desulfhydrase (EC 4.1.99.1), encoded by tnaA.